curcuminoid biosynthesis in an organism or community that the file does not name
Subsystem of L_lactis_3A (DriesClose/Validation-PaRMMoSaHN), a genome-scale metabolic model of an organism or community that the file does not name. It holds 3 reactions and 2 genes.

1. S-Adenosyl-L-methionine:caffeoyl-CoA 3-O-methyltransferase (rxn01426_c0), EC 2.1.1.104
   S-Adenosyl-L-methionine + Caffeoyl-CoA <-> H+ + S-Adenosyl-homocysteine + Feruloyl-CoA  (cytosol)
   Genes: EABAIN_09330

2. S-adenosyl-L-methionine:caffeoyl-CoA 3-O-methyltransferase (rxn04432_c0), EC 2.1.1.104
   S-Adenosyl-L-methionine + 5-Hydroxyferuloyl-CoA <-> 2 H+ + S-Adenosyl-homocysteine + Sinapoyl-CoA  (cytosol)
   Genes: EABAIN_09330

3. Ferulate:CoA ligase (AMP-forming) (rxn01571_c0), EC 6.2.1.34
   ATP + CoA + Ferulate -> PPi + H+ + AMP + Feruloyl-CoA  (cytosol)
   Genes: EABAIN_03965

Genes: EABAIN_09330, EABAIN_03965